Purine metabolism in an organism or community that the file does not name
Subsystem of bin_7_unicycler (gzampieri/coco_paper), a genome-scale metabolic model of an organism or community that the file does not name. It holds 3 reactions and 1 gene.
The model file names no subsystems; reactions are grouped by the subsystem or pathway that their identifiers have in BiGG, VMH, KEGG or MetaCyc, so a group may be only a fragment of its pathway.

1. Allantoin transport in via proton symport
   Allantoin [extracellular space] + H+ [extracellular space] <=> Allantoin [cytosol] + H+ [cytosol]

2. Deoxyadenosine kinase, EC 2.7.1.76
   ATP + Deoxyadenosine => ADP + DAMP + H+  (cytosol)

3. Nucleoside diphosphate kinase  ATPIDP, EC 2.7.4.6
   ATP + IDP => ADP + ITP  (cytosol)
   Genes: bin_7_unicycler__2_87